Pathway: Citrate cycle (TCA cycle) - Corynebacterium pseudotuberculosis P54B96
KEGG pathway cpp00020
Organism: Corynebacterium pseudotuberculosis P54B96 (Prokaryotes > Bacteria > Actinomycetota > Corynebacterium)
Derived from the reference map by orthology, which does not show that the pathway is active here.
Class: Metabolism > Carbohydrate metabolism

Citrate cycle (TCA cycle, Krebs cycle) (module M00009, complete in this genome)
Step 1: Acetyl-CoA + Oxaloacetate <=> Citrate. Citrate + CoA <=> Acetyl-CoA + H2O + Oxaloacetate (R00351, EC 2.3.3.1). Catalysed by citrate synthase: gltA (CpP54B96_0616).
Step 2: Citrate <=> Isocitrate. Citrate <=> cis-Aconitate + H2O (R01325, EC 4.2.1.3). Catalysed by aconitate hydratase: acnA (CpP54B96_1095). Then: Isocitrate <=> cis-Aconitate + H2O (R01900, EC 4.2.1.3). Catalysed by aconitate hydratase: acnA. Alternatively: Citrate <=> Isocitrate (R01324, EC 4.2.1.3). Catalysed by aconitate hydratase: acnA.
Step 3: Isocitrate => 2-Oxoglutarate. Isocitrate + NADP+ <=> Oxalosuccinate + NADPH + H+ (R01899, EC 1.1.1.42). Catalysed by isocitrate dehydrogenase: icd (CpP54B96_0463). Then: Oxalosuccinate <=> 2-Oxoglutarate + CO2 (R00268, EC 1.1.1.42). Catalysed by isocitrate dehydrogenase: icd. Alternatively: Isocitrate + NADP+ <=> 2-Oxoglutarate + CO2 + NADPH + H+ (R00267, EC 1.1.1.42). Catalysed by isocitrate dehydrogenase: icd.
Step 4: 2-Oxoglutarate + Enzyme N6-(lipoyl)lysine => [Dihydrolipoyllysine-residue succinyltransferase] S-succinyldihydrolipoyllysine. 2-Oxoglutarate + Thiamin diphosphate <=> 3-Carboxy-1-hydroxypropyl-ThPP + CO2 (R00621, EC 1.2.4.2). Catalysed by multifunctional 2-oxoglutarate metabolism enzyme: odhA (CpP54B96_0809). Then: 3-Carboxy-1-hydroxypropyl-ThPP + Enzyme N6-(lipoyl)lysine <=> [Dihydrolipoyllysine-residue succinyltransferase] S-succinyldihydrolipoyllysine + Thiamin diphosphate (R03316, EC 1.2.4.2). Catalysed by multifunctional 2-oxoglutarate metabolism enzyme: odhA. Alternatively: 2-Oxoglutarate + Enzyme N6-(lipoyl)lysine <=> [Dihydrolipoyllysine-residue succinyltransferase] S-succinyldihydrolipoyllysine + CO2 (R01700, EC 1.2.4.2). Catalysed by multifunctional 2-oxoglutarate metabolism enzyme: odhA.
Step 5: [Dihydrolipoyllysine-residue succinyltransferase] S-succinyldihydrolipoyllysine <=> Succinyl-CoA + Enzyme N6-(dihydrolipoyl)lysine. Succinyl-CoA + Enzyme N6-(dihydrolipoyl)lysine <=> CoA + [Dihydrolipoyllysine-residue succinyltransferase] S-succinyldihydrolipoyllysine (R02570, EC 2.3.1.61). Catalysed by multifunctional 2-oxoglutarate metabolism enzyme: odhA.
Step 6: Enzyme N6-(dihydrolipoyl)lysine <=> Enzyme N6-(lipoyl)lysine. Enzyme N6-(dihydrolipoyl)lysine + NAD+ <=> Enzyme N6-(lipoyl)lysine + NADH + H+ (R07618, EC 1.8.1.4). Catalysed by dihydrolipoyl dehydrogenase: lpd (CpP54B96_0244).
Step 7: Succinyl-CoA <=> Succinate. Succinyl-CoA + Acetate <=> Acetyl-CoA + Succinate (R10343, EC 2.8.3.18). Catalysed by succinyl-CoA:acetate CoA-transferase: cat1 (CpP54B96_1736).
Step 8: Succinate <=> Fumarate. Quinone + Succinate <=> Hydroquinone + Fumarate (R02164, EC 1.3.5.1). Catalysed by succinate dehydrogenase flavoprotein subunit: sdhA (CpP54B96_0247); succinate dehydrogenase iron-sulfur subunit: sdhB (CpP54B96_0248); succinate dehydrogenase cytochrome b subunit: sdhC (CpP54B96_0246).
Step 9: Fumarate <=> (S)-Malate. (S)-Malate <=> Fumarate + H2O (R01082, EC 4.2.1.2). Catalysed by fumarate hydratase, class II: fumC (CpP54B96_0748).
Step 10: (S)-Malate => Oxaloacetate. (S)-Malate + NAD+ <=> Oxaloacetate + NADH + H+ (R00342, EC 1.1.1.37). Catalysed by malate dehydrogenase: mdh (CpP54B96_1622). Alternatively: (S)-Malate + Quinone <=> Oxaloacetate + Hydroquinone (R00361, EC 1.1.5.4). Catalysed by malate dehydrogenase (quinone): mqo (CpP54B96_1315).

Further reactions
Pyruvate + Thiamin diphosphate => 2-(alpha-Hydroxyethyl)thiamine diphosphate. Pyruvate + Thiamin diphosphate <=> 2-(alpha-Hydroxyethyl)thiamine diphosphate + CO2 (R00014, EC 1.2.4.1). Catalysed by pyruvate dehydrogenase E1 component: aceE (CpP54B96_1525).
2-(alpha-Hydroxyethyl)thiamine diphosphate + Enzyme N6-(lipoyl)lysine <=> [Dihydrolipoyllysine-residue acetyltransferase] S-acetyldihydrolipoyllysine + Thiamin diphosphate (R03270, EC 1.2.4.1). Catalysed by pyruvate dehydrogenase E1 component: aceE.
Oxaloacetate => Phosphoenolpyruvate. GTP + Oxaloacetate <=> GDP + Phosphoenolpyruvate + CO2 (R00431, EC 4.1.1.32). Catalysed by phosphoenolpyruvate carboxykinase (GTP): pckG (CpP54B96_1973).
Oxaloacetate => Phosphoenolpyruvate. ITP + Oxaloacetate <=> IDP + Phosphoenolpyruvate + CO2 (R00726, EC 4.1.1.32). Catalysed by phosphoenolpyruvate carboxykinase (GTP): pckG.
Pyruvate => Oxaloacetate. ATP + Pyruvate + HCO3- <=> ADP + Orthophosphate + Oxaloacetate (R00344, EC 6.4.1.1). Catalysed by pyruvate carboxylase: pyc (CpP54B96_0480).

Modules complete in this genome
Citrate cycle, first carbon oxidation, oxaloacetate => 2-oxoglutarate (M00010)
Citrate cycle, second carbon oxidation, 2-oxoglutarate => oxaloacetate (M00011)
Gluconeogenesis, oxaloacetate => fructose-6P (M00003)
Citrate cycle (TCA cycle, Krebs cycle) (M00009)
